Organism: Homo sapiens
Category: Metabolite Pathway / Metabolic

Summary:
A triglyceride (TG, triacylglycerol, TAG, or triacylglyceride) is an ester derived from glycerol and three fatty acids. Triglycerides are the main constituents of body fat in humans and other animals, as well as vegetable fat. They are also present in the blood to enable the bidirectional transference of adipose fat and blood glucose from the liver, and are a major component of human skin oils. (Wikipedia) De novo biosynthesis of triglycerides is also known as the phosphatidic acid pathway, and it is mainly associated with the liver and adipose tissue. All membrane-localized enzymes are coloured dark green in the image. First, dihydroxyacetone phosphate (or glycerone phosphate) from glycolysis is used by the cytosolic enzyme glycerol-3-phosphate dehydrogenase [NAD(+)] to synthesize sn-glycerol 3-phosphate. Second, the mitochondrial outer membrane enzyme glycerol-3-phosphate acyltransferase esterifies an acyl-group to the sn-1 position of sn-glycerol 3-phosphate to form 1-acyl-sn-glycerol 3-phosphate (lysophosphatidic acid or LPA). The next three steps are localized to the endoplasmic reticulum membrane. The enzyme 1-acyl-sn-glycerol-3-phosphate acyltransferase converts LPA into phosphatidic acid (1,2-diacyl-sn-glycerol 3-phosphate) by esterifying an acyl-group to the sn-2 position of the glycerol backbone. Next, magnesium-dependent phosphatidate phosphatase catalyzes the conversion of phosphatidic acid into diacylglycerol. Last, the enzyme diacylglycerol O-acyltransferase synthesizes triacylglycerol from diacylglycerol and a fatty acyl-CoA.

Reactions and transport:
1. NADH + Dihydroxyacetone phosphate + Hydrogen Ion => NAD + Glycerol 3-phosphate; enzyme: Glycerol-3-phosphate dehydrogenase [NAD(+)], cytoplasmic (GPD1)
2. Palmityl-CoA + Glycerol 3-phosphate => Coenzyme A + LPA(16:0/0:0); enzyme: Glycerol-3-phosphate acyltransferase 1, mitochondrial (GPAM)
3. LPA(16:0/0:0) + Erucoyl-CoA => Coenzyme A + PA(16:0/22:1(13Z)); enzyme: 1-acyl-sn-glycerol-3-phosphate acyltransferase alpha (AGPAT1)
4. Water + PA(16:0/22:1(13Z)) => DG(16:0/22:1(13Z)/0:0) + Phosphate; enzyme: Phosphatidate phosphatase LPIN1 (LPIN1)
5. DG(16:0/22:1(13Z)/0:0) + Palmityl-CoA => Coenzyme A + TG(16:0/22:1(13Z)/16:0); enzyme: Diacylglycerol O-acyltransferase 1 (DGAT1)

Linked pathways:
Glycolysis via Dihydroxyacetone phosphate

Proteins:
Glycerol-3-phosphate acyltransferase 1, mitochondrial (GPAM, Q9HCL2); Glycerol-3-phosphate dehydrogenase [NAD(+)], cytoplasmic (GPD1, P21695); 1-acyl-sn-glycerol-3-phosphate acyltransferase alpha (AGPAT1, Q99943); Diacylglycerol O-acyltransferase 1 (DGAT1, O75907); Phosphatidate phosphatase LPIN1 (LPIN1, Q14693)

Metabolites:
Coenzyme A; DG(16:0/22:1(13Z)/0:0); Dihydroxyacetone phosphate; Erucoyl-CoA; Glycerol 3-phosphate; Hydrogen Ion; LPA(16:0/0:0); NAD; NADH; PA(16:0/22:1(13Z)); Palmityl-CoA; Phosphate; TG(16:0/22:1(13Z)/16:0); Water

References:
PMID 18238778, PMID 21873652, PMID 16214399, PMID 8944226, PMID 24549054, PMID 7772607, PMID 14702039, PMID 17974005

Pathway: De Novo Triacylglycerol Biosynthesis TG(16:0/22:1(13Z)/16:0) (SMP0017900, PW018775)